A KEGG organism pathway
Organism: Streptococcus agalactiae GD201008-001 (serotype Ia) (Prokaryotes > Bacteria > Bacilli > Streptococcus)
The steps and any description are KEGG's general ones. This genome's genes are matched to them by orthology.

Genes
  ppiA (A964_1437): cyclophilin type peptidyl-prolyl cis-trans isomerase [K03767; EC 5.2.1.8]

This pathway is Viral life cycle - HIV-1 - Streptococcus agalactiae GD201008-001 (serotype Ia).
KEGG pathway sgc03250
Class: Genetic Information Processing > Information processing in viruses
